crocetin esters biosynthesis in an organism or community that the file does not name
Subsystem of Prokaryote_Universal (emmamglass/reconstructor), a genome-scale metabolic model of an organism or community that the file does not name. It holds 12 reactions.
The model file names no subsystems; reactions are grouped by the subsystem or pathway that their identifiers have in BiGG, VMH, KEGG or MetaCyc, so a group may be only a fragment of its pathway.

1. UDP-glucose:crocetin 8-O-D-glucosyltransferase, EC 2.4.1.271
   UDP-glucose + H+ + Crocetin <-> UDP + 1-O-[(2E,4E,6E,8E,10E,12E,14E)-15-carboxylato-2,6,11-trimethylhexadeca-2,4,6,8,10,12,14-heptaenoyl]-beta-D-glucopyranose  (cytosol)

2. UDP-glucose:beta-D-glucosylcrocetin 8'-O-D-glucosyltransferase, EC 2.4.1.271
   UDP-glucose + H+ + 1-O-[(2E,4E,6E,8E,10E,12E,14E)-15-carboxylato-2,6,11-trimethylhexadeca-2,4,6,8,10,12,14-heptaenoyl]-beta-D-glucopyranose <-> UDP + Bis(beta-D-glucosyl) crocetin  (cytosol)

3. UDP-glucose:crocetin 8-O-D-glucosyltransferase, EC 2.4.1.271
   H+ + 1-O-[(2E,4E,6E,8E,10E,12E,14E)-15-carboxylato-2,6,11-trimethylhexadeca-2,4,6,8,10,12,14-heptaenoyl]-beta-D-glucopyranose + UDP-GLUCOSE <-> UDP + Bis(beta-D-glucosyl) crocetin  (cytosol)

4. RXN-8474, EC 2.4.1.-
   Bis(beta-D-glucosyl) crocetin + UDP-GLUCOSE <-> UDP + trans-Crocetin (beta-D-glucosyl) (beta-D-gentibiosyl) ester  (cytosol)

5. UDP-glucose:beta-D-gentiobiosylcrocetin 8'-O-D-glucosyltransferase, EC 2.4.1.271
   UDP-glucose + H+ + 1-O-[(2E,4E,6E,8E,10E,12E,14E)-15-carboxylato-2,6,11-trimethylhexadeca-2,4,6,8,10,12,14-heptaenoyl]-6-O-beta-D-glucopyranosyl-beta-D-glucopyranose <-> UDP + trans-Crocetin (beta-D-glucosyl) (beta-D-gentibiosyl) ester  (cytosol)

6. UDP-glucose:crocetin 8-O-D-glucosyltransferase, EC 2.4.1.271
   H+ + 1-O-[(2E,4E,6E,8E,10E,12E,14E)-15-carboxylato-2,6,11-trimethylhexadeca-2,4,6,8,10,12,14-heptaenoyl]-6-O-beta-D-glucopyranosyl-beta-D-glucopyranose + UDP-GLUCOSE <-> UDP + trans-Crocetin (beta-D-glucosyl) (beta-D-gentibiosyl) ester  (cytosol)

7. RXN-8476, EC 2.4.1.-
   trans-Crocetin (beta-D-glucosyl) (beta-D-gentibiosyl) ester + UDP-GLUCOSE <-> UDP + Crocin  (cytosol)

8. RXN-8476, EC 2.4.1.-
   UDP-glucose + trans-Crocetin (beta-D-glucosyl) (beta-D-gentibiosyl) ester <-> UDP + Crocin  (cytosol)

9. RXN-8474, EC 2.4.1.-, 2.4.1.330
   UDP-glucose + Bis(beta-D-glucosyl) crocetin <-> UDP + trans-Crocetin (beta-D-glucosyl) (beta-D-gentibiosyl) ester  (cytosol)

10. UDP-glucose:crocetin 8-O-D-glucosyltransferase, EC 2.4.1.271
   H+ + Crocetin + UDP-GLUCOSE <-> UDP + 1-O-[(2E,4E,6E,8E,10E,12E,14E)-15-carboxylato-2,6,11-trimethylhexadeca-2,4,6,8,10,12,14-heptaenoyl]-beta-D-glucopyranose  (cytosol)

11. RXN-8472, EC 2.4.1.-
   1-O-[(2E,4E,6E,8E,10E,12E,14E)-15-carboxylato-2,6,11-trimethylhexadeca-2,4,6,8,10,12,14-heptaenoyl]-beta-D-glucopyranose + UDP-GLUCOSE <-> UDP + 1-O-[(2E,4E,6E,8E,10E,12E,14E)-15-carboxylato-2,6,11-trimethylhexadeca-2,4,6,8,10,12,14-heptaenoyl]-6-O-beta-D-glucopyranosyl-beta-D-glucopyranose  (cytosol)

12. RXN-8472, EC 2.4.1.-
   UDP-glucose + 1-O-[(2E,4E,6E,8E,10E,12E,14E)-15-carboxylato-2,6,11-trimethylhexadeca-2,4,6,8,10,12,14-heptaenoyl]-beta-D-glucopyranose <-> UDP + 1-O-[(2E,4E,6E,8E,10E,12E,14E)-15-carboxylato-2,6,11-trimethylhexadeca-2,4,6,8,10,12,14-heptaenoyl]-6-O-beta-D-glucopyranosyl-beta-D-glucopyranose  (cytosol)